Pyrimidine metabolism - Escherichia coli O18:K1 PMV-1 (ExPEC)
KEGG pathway ecoi00240
Organism: Escherichia coli O18:K1 PMV-1 (ExPEC) (Prokaryotes > Bacteria > Enterobacteria > Escherichia)
Genes are placed on KEGG's reference pathway by orthology. The organism may not use every step.
Class: Metabolism > Nucleotide metabolism

De novo pyrimidine biosynthesis, glutamine (+ PRPP) => UMP (module M00051, complete in this genome)
1. L-Glutamine => Carbamoyl phosphate. 2 ATP + L-Glutamine + HCO3- + H2O <=> 2 ADP + Orthophosphate + L-Glutamate + Carbamoyl phosphate (R00575, EC 6.3.5.5). Catalysed by carbamoyl-phosphate synthase large subunit: carB (ECOPMV1_00032); carbamoyl-phosphate synthase small subunit: carA (ECOPMV1_00031).
2. Carbamoyl phosphate => N-Carbamoyl-L-aspartate. Carbamoyl phosphate + L-Aspartate <=> Orthophosphate + N-Carbamoyl-L-aspartate (R01397, EC 2.1.3.2). Catalysed by aspartate carbamoyltransferase catalytic subunit: pyrB (ECOPMV1_04715); aspartate carbamoyltransferase regulatory subunit: pyrI (ECOPMV1_04714).
3. N-Carbamoyl-L-aspartate <=> (S)-Dihydroorotate. (S)-Dihydroorotate + H2O <=> N-Carbamoyl-L-aspartate (R01993, EC 3.5.2.3). Catalysed by dihydroorotase: pyrC (ECOPMV1_01140).
4. (S)-Dihydroorotate <=> Orotate. (S)-Dihydroorotate + Quinone <=> Orotate + Hydroquinone (R01868, EC 1.3.5.2). Catalysed by dihydroorotate dehydrogenase: pyrD (ECOPMV1_00975).
5. Orotate + 5-Phospho-alpha-D-ribose 1-diphosphate <=> Orotidine 5'-phosphate. Orotidine 5'-phosphate + Diphosphate <=> Orotate + 5-Phospho-alpha-D-ribose 1-diphosphate (R01870, EC 2.4.2.10). Catalysed by orotate phosphoribosyltransferase: pyrE (ECOPMV1_03976).
6. Orotidine 5'-phosphate => UMP. Orotidine 5'-phosphate <=> UMP + CO2 (R00965, EC 4.1.1.23). Catalysed by orotidine-5'-phosphate decarboxylase: pyrF (ECOPMV1_01479).

Pyrimidine deoxyribonucleotide biosynthesis, UDP => dTTP (module M00938, complete in this genome)
1. UDP => dUDP. dUDP + Thioredoxin disulfide + H2O <=> Thioredoxin + UDP (R02018, EC 1.17.4.1). Catalysed by ribonucleoside-diphosphate reductase alpha chain: nrdA (ECOPMV1_02395), nrdE (ECOPMV1_02929); ribonucleoside-diphosphate reductase beta chain: nrdB (ECOPMV1_02396), nrdF (ECOPMV1_02930).
2. dUDP <=> dUTP. ATP + dUDP <=> ADP + dUTP (R02331, EC 2.7.4.6). Catalysed by nucleoside-diphosphate kinase: ndk (ECOPMV1_02703).
3. dUTP => dUMP. dUTP + H2O <=> dUMP + Diphosphate (R02100, EC 3.6.1.23). Catalysed by dUTP diphosphatase: dut (ECOPMV1_03974).
4. dUMP => dTMP. dUMP + 5,10-Methylenetetrahydrofolate <=> Dihydrofolate + dTMP (R02101, EC 2.1.1.45). Catalysed by thymidylate synthase: thyA (ECOPMV1_03114).
5. dTMP => dTDP. ATP + dTMP <=> ADP + dTDP (R02094, EC 2.7.4.9). Catalysed by dTMP kinase: tmk (ECOPMV1_01177).
6. dTDP <=> dTTP. ATP + dTDP <=> ADP + dTTP (R02093, EC 2.7.4.6). Catalysed by nucleoside-diphosphate kinase: ndk.

Pyrimidine ribonucleotide biosynthesis, UMP => UDP/UTP,CDP/CTP (module M00052, complete in this genome)
1. UMP <=> UDP. ATP + UMP <=> ADP + UDP (R00158, EC 2.7.4.22). Catalysed by uridylate kinase: pyrH (ECOPMV1_00176).
2. UDP <=> UTP. ATP + UDP <=> ADP + UTP (R00156, EC 2.7.4.6). Catalysed by nucleoside-diphosphate kinase: ndk.
3. UTP => CTP. ATP + UTP + Ammonia <=> ADP + Orthophosphate + CTP (R00571, EC 6.3.4.2). Catalysed by CTP synthase: pyrG (ECOPMV1_03036). Alternatively: ATP + UTP + L-Glutamine + H2O <=> ADP + Orthophosphate + CTP + L-Glutamate (R00573, EC 6.3.4.2). Catalysed by CTP synthase: pyrG.
4. CTP <=> CDP. ATP + CDP <=> ADP + CTP (R00570, EC 2.7.4.6). Catalysed by nucleoside-diphosphate kinase: ndk.

Pyrimidine degradation, uracil => 3-hydroxypropanoate (module M00939, complete in this genome)
1. Uracil => (Z)-3-Ureidoacrylate peracid. Uracil + Reduced FMN + Oxygen <=> (Z)-3-Ureidoacrylate peracid + FMN (R09936, EC 1.14.99.46). Catalysed by pyrimidine oxygenase: rutA (ECOPMV1_01034); flavin reductase: rutF (ECOPMV1_01029).
2. (Z)-3-Ureidoacrylate peracid => (Z)-3-Peroxyaminoacrylate. (Z)-3-Ureidoacrylate peracid + H2O <=> (Z)-3-Peroxyaminoacrylate + Carbamate (R09947, EC 3.5.1.110). Catalysed by ureidoacrylate peracid hydrolase: rutB_1 (ECOPMV1_01033).
3. (Z)-3-Peroxyaminoacrylate <=> Aminoacrylate (R09982). Catalysed by aminoacrylate peracid reductase: rutC (ECOPMV1_01032).
4. Aminoacrylate => 3-Oxopropanoate. Aminoacrylate + H2O <=> 3-Oxopropanoate + Ammonia (R09983, EC 3.5.1.-). Catalysed by aminoacrylate hydrolase: rutD (ECOPMV1_01031).
5. 3-Oxopropanoate => 3-Hydroxypropanoate. 3-Hydroxypropanoate + NADP+ <=> 3-Oxopropanoate + NADPH + H+ (R09289, EC 1.1.1.-). Catalysed by 3-hydroxypropanoate dehydrogenase: rutE (ECOPMV1_01030); 3-hydroxy acid dehydrogenase / malonic semialdehyde reductase: ydfG (ECOPMV1_01670).

Deoxyribonucleotide biosynthesis, ADP/GDP/CDP/UDP => dATP/dGTP/dCTP/dUTP (module M00053, complete in this genome)
1. ADP => dADP. dADP + Thioredoxin disulfide + H2O <=> Thioredoxin + ADP (R02017, EC 1.17.4.1). Catalysed by ribonucleoside-diphosphate reductase alpha chain: nrdA, nrdE; ribonucleoside-diphosphate reductase beta chain: nrdB, nrdF.
2. dADP => dATP. ATP + dADP <=> ADP + dATP (R01137, EC 2.7.4.6). Catalysed by nucleoside-diphosphate kinase: ndk.
3. New starting compound: GDP => dGDP. dGDP + Thioredoxin disulfide + H2O <=> GDP + Thioredoxin (R02019, EC 1.17.4.1). Catalysed by ribonucleoside-diphosphate reductase alpha chain: nrdA, nrdE; ribonucleoside-diphosphate reductase beta chain: nrdB, nrdF.
4. dGDP => dGTP. ATP + dGDP <=> ADP + dGTP (R01857, EC 2.7.4.6). Catalysed by nucleoside-diphosphate kinase: ndk.
5. New starting compound: CDP => dCDP. dCDP + Thioredoxin disulfide + H2O <=> Thioredoxin + CDP (R02024, EC 1.17.4.1). Catalysed by ribonucleoside-diphosphate reductase alpha chain: nrdA, nrdE; ribonucleoside-diphosphate reductase beta chain: nrdB, nrdF.
6. dCDP <=> dCTP. ATP + dCDP <=> ADP + dCTP (R02326, EC 2.7.4.6). Catalysed by nucleoside-diphosphate kinase: ndk.
7. New starting compound: UDP => dUDP. Reaction R02018 (nrdA, nrdE, nrdB, nrdF), as in step 1 of module M00938.
8. dUDP <=> dUTP. Reaction R02331 (ndk), as in step 2 of module M00938.

Pyrimidine degradation, uracil => beta-alanine, thymine => 3-aminoisobutanoate (module M00046, partly present)
1. Uracil <=> 5,6-Dihydrouracil. 5,6-Dihydrouracil + NAD+ <=> Uracil + NADH + H+ (R00977, EC 1.3.1.1). Catalysed by dihydropyrimidine dehydrogenase (NAD+) subunit PreT: preT (ECOPMV1_02307); dihydropyrimidine dehydrogenase (NAD+) subunit PreA: preA (ECOPMV1_02308).
2. 5,6-Dihydrouracil <=> 3-Ureidopropionate. 5,6-Dihydrouracil + H2O <=> 3-Ureidopropionate (R02269, EC 3.5.2.2). Catalysed by dihydropyrimidinase: hyuA (ECOPMV1_03145).
3. 3-Ureidopropionate => beta-Alanine. Reaction R00905. No gene is listed for this step.
4. New starting compound: Thymine <=> (R)-5,6-Dihydrothymine. (R)-5,6-Dihydrothymine + NAD+ <=> Thymine + NADH + H+ (R11026, EC 1.3.1.1). Catalysed by dihydropyrimidine dehydrogenase (NAD+) subunit PreT: preT; dihydropyrimidine dehydrogenase (NAD+) subunit PreA: preA.
5. (R)-5,6-Dihydrothymine <=> (R)-3-Ureidoisobutyrate. (R)-5,6-Dihydrothymine + H2O <=> (R)-3-Ureidoisobutyrate (R03055, EC 3.5.2.2). Catalysed by dihydropyrimidinase: hyuA.
6. (R)-3-Ureidoisobutyrate => (R)-3-Amino-2-methylpropanoate. Reaction R04666. No gene is listed for this step.

Further reactions
* Uracil => UMP. UMP + Diphosphate <=> Uracil + 5-Phospho-alpha-D-ribose 1-diphosphate (R00966, EC 2.4.2.9). Catalysed by uracil phosphoribosyltransferase: upp (ECOPMV1_02679).
* UMP => Uridine. UMP + H2O <=> Uridine + Orthophosphate (R00963, EC 3.1.3.5, 3.1.3.-). Catalysed by 5'-nucleotidase: nagD (ECOPMV1_00681); 5'/3'-nucleotidase: surE (ECOPMV1_03004); pyrimidine 5'-nucleotidase: yjjG (ECOPMV1_04833); 5'-nucleotidase / UDP-sugar diphosphatase: ushA (ECOPMV1_00467).
* Uridine => UMP. ATP + Uridine <=> ADP + UMP (R00964, EC 2.7.1.48). Catalysed by uridine kinase: udk (ECOPMV1_02224).
* Uracil <=> Pseudouridine 5'-phosphate. Uracil + D-Ribose 5-phosphate <=> Pseudouridine 5'-phosphate + H2O (R01055, EC 4.2.1.70). Catalysed by pseudouridylate synthase: psuG (ECOPMV1_02325).
* UMP => Uracil. UMP + H2O <=> Uracil + D-Ribose 5-phosphate (R12955, EC 3.2.2.10). Catalysed by pyrimidine/purine-5'-nucleotide nucleosidase: ygdH (ECOPMV1_03052).
* Uridine => UMP. UTP + Uridine <=> UDP + UMP (R00967). Catalysed by uridine kinase: udk.
* Uridine => UMP. GTP + Uridine <=> GDP + UMP (R00968, EC 2.7.1.48). Catalysed by uridine kinase: udk.
* Uridine => UMP. ITP + Uridine <=> IDP + UMP (R00970). Catalysed by uridine kinase: udk.
* Uridine => Uracil. Uridine + H2O <=> Uracil + D-Ribose (R01080, EC 3.2.2.8). Catalysed by pyrimidine-specific ribonucleoside hydrolase: rihA (ECOPMV1_00661); ribosylpyrimidine nucleosidase: rihB (ECOPMV1_02322); non-specific riboncleoside hydrolase: rihC (ECOPMV1_00028).
* Uridine <=> Uracil. Uridine + Orthophosphate <=> Uracil + alpha-D-Ribose 1-phosphate (R01876, EC 2.4.2.2, 2.4.2.3). Catalysed by uridine phosphorylase: udp (ECOPMV1_04185); purine/pyrimidine-nucleoside phosphorylase: ECOPMV1_00378.
* Uridine => UMP. dGTP + Uridine <=> dGDP + UMP (R01880). Catalysed by uridine kinase: udk.
* Uridine => UMP. dTTP + Uridine <=> dTDP + UMP (R02097). Catalysed by uridine kinase: udk.
* Uridine => UMP. dCTP + Uridine <=> dCDP + UMP (R02327). Catalysed by uridine kinase: udk.
* Uridine => UMP. dUTP + Uridine <=> dUDP + UMP (R02332). Catalysed by uridine kinase: udk.
* dUMP => dUDP. ATP + dUMP <=> ADP + dUDP (R02098, EC 2.7.4.9). Catalysed by dTMP kinase: tmk.
* dUMP => Deoxyuridine. dUMP + H2O <=> Deoxyuridine + Orthophosphate (R02102, EC 3.1.3.5, 3.1.3.89, 3.1.3.-). Catalysed by 5'-nucleotidase: nagD; 5'/3'-nucleotidase: surE; 5'-nucleotidase: ECOPMV1_00523, ECOPMV1_04437; 5'-deoxynucleotidase: yfbR (ECOPMV1_02450); pyrimidine 5'-nucleotidase: yjjG; 5'-nucleotidase / UDP-sugar diphosphatase: ushA.
* Deoxyuridine => dUMP. ATP + Deoxyuridine <=> ADP + dUMP (R02099, EC 2.7.1.21). Catalysed by thymidine kinase: tdk (ECOPMV1_01370).
* Deoxyuridine <=> Uracil. Deoxyuridine + Orthophosphate <=> Uracil + 2-Deoxy-D-ribose 1-phosphate (R02484, EC 2.4.2.3, 2.4.2.4). Catalysed by uridine phosphorylase: udp; thymidine phosphorylase: deoA (ECOPMV1_04842).
* dTMP => Thymidine. dTMP + H2O <=> Thymidine + Orthophosphate (R01569, EC 3.1.3.5, 3.1.3.89, 3.1.3.-). Catalysed by 5'-nucleotidase: nagD; 5'/3'-nucleotidase: surE; 5'-nucleotidase: ECOPMV1_00523, ECOPMV1_04437; 5'-deoxynucleotidase: yfbR; pyrimidine 5'-nucleotidase: yjjG; 5'-nucleotidase / UDP-sugar diphosphatase: ushA.
* Thymidine => dTMP. ATP + Thymidine <=> ADP + dTMP (R01567, EC 2.7.1.21). Catalysed by thymidine kinase: tdk.
* dTMP => Thymine. dTMP + H2O <=> Thymine + 2-Deoxy-D-ribose 1-phosphate (R12956, EC 3.2.2.10). Catalysed by pyrimidine/purine-5'-nucleotide nucleosidase: ygdH.
* Thymidine <=> Thymine + 2-Deoxy-D-ribose 1-phosphate. Thymidine + Orthophosphate <=> Thymine + 2-Deoxy-D-ribose 1-phosphate (R01570, EC 2.4.2.2, 2.4.2.4). Catalysed by thymidine phosphorylase: deoA; purine/pyrimidine-nucleoside phosphorylase: ECOPMV1_00378.
* dTTP => dTMP. dTTP + H2O <=> dTMP + Diphosphate (R11323, EC 3.6.1.9, 3.6.1.-). Catalysed by nucleoside triphosphate diphosphatase: mazG (ECOPMV1_03037); nucleoside triphosphate pyrophosphatase: yhdE (ECOPMV1_03551).
* Ureidoacrylate => Aminoacrylate + Carbamate. Ureidoacrylate + H2O <=> Aminoacrylate + Carbamate (R09980, EC 3.5.1.110). Catalysed by ureidoacrylate peracid hydrolase: rutB_1.
* UTP => UMP. UTP + H2O <=> UMP + Diphosphate (R00662, EC 3.6.1.9, 3.6.1.-). Catalysed by nucleoside triphosphate diphosphatase: mazG; nucleoside triphosphate pyrophosphatase: yhdE; UTP pyrophosphatase: ECOPMV1_03401.
* UTP => dUTP. UTP + Formate <=> dUTP + CO2 + H2O (R11635, EC 1.1.98.6). Catalysed by ribonucleoside-triphosphate reductase (formate): nrdD (ECOPMV1_04706).
* CTP => CMP. CTP + H2O <=> CMP + Diphosphate (R00515, EC 3.6.1.65, 3.6.1.9, 3.6.1.-). Catalysed by nucleoside triphosphate diphosphatase: mazG; nucleoside triphosphate pyrophosphatase: yhdE; (d)CTP diphosphatase: nudG (ECOPMV1_01857).
* CMP => Cytosine. CMP + H2O <=> Cytosine + D-Ribose 5-phosphate (R00510, EC 3.2.2.10). Catalysed by pyrimidine/purine-5'-nucleotide nucleosidase: ygdH.
* Cytosine => Uracil. Cytosine + H2O <=> Uracil + Ammonia (R00974, EC 3.5.4.1). Catalysed by cytosine/creatinine deaminase: codA (ECOPMV1_00343).
* Cytosine <=> Cytidine. Cytidine + Orthophosphate <=> Cytosine + alpha-D-Ribose 1-phosphate (R02296, EC 2.4.2.2). Catalysed by purine/pyrimidine-nucleoside phosphorylase: ECOPMV1_00378.
* Cytidine => CMP. ATP + Cytidine <=> ADP + CMP (R00513, EC 2.7.1.48). Catalysed by uridine kinase: udk.
* CMP => Cytidine. CMP + H2O <=> Cytidine + Orthophosphate (R00511, EC 3.1.3.5, 3.1.3.-). Catalysed by 5'-nucleotidase: nagD; 5'/3'-nucleotidase: surE; pyrimidine 5'-nucleotidase: yjjG; 5'-nucleotidase / UDP-sugar diphosphatase: ushA.
* Cytidine => CMP. UTP + Cytidine <=> UDP + CMP (R00516). Catalysed by uridine kinase: udk.
* CMP <=> CDP. ATP + CMP <=> ADP + CDP (R00512, EC 2.7.4.25). Catalysed by CMP/dCMP kinase: cmk (ECOPMV1_00947).
* dCTP => dCMP. dCTP + H2O <=> dCMP + Diphosphate (R01668, EC 3.6.1.65). Catalysed by (d)CTP diphosphatase: nudG.
* dCMP => Deoxycytidine. dCMP + H2O <=> Deoxycytidine + Orthophosphate (R01664, EC 3.1.3.5, 3.1.3.89, 3.1.3.-). Catalysed by 5'-nucleotidase: nagD; 5'/3'-nucleotidase: surE; 5'-nucleotidase: ECOPMV1_00523, ECOPMV1_04437; 5'-deoxynucleotidase: yfbR; pyrimidine 5'-nucleotidase: yjjG; 5'-nucleotidase / UDP-sugar diphosphatase: ushA.
* dCMP <=> dCDP. ATP + dCMP <=> ADP + dCDP (R01665, EC 2.7.4.25). Catalysed by CMP/dCMP kinase: cmk.
* 2'-Deoxy-5-hydroxymethylcytidine-5'-diphosphate => 2'-Deoxy-5-hydroxymethylcytidine-5'-triphosphate. 2'-Deoxy-5-hydroxymethylcytidine-5'-diphosphate + ATP <=> 2'-Deoxy-5-hydroxymethylcytidine-5'-triphosphate + ADP (R00139, EC 2.7.4.6). Catalysed by nucleoside-diphosphate kinase: ndk.
* Deoxycytidine => Deoxyuridine. Deoxycytidine + H2O <=> Deoxyuridine + Ammonia (R02485, EC 3.5.4.5). Catalysed by cytidine deaminase: cdd (ECOPMV1_02304).
* dCTP => dUTP. dCTP + H2O <=> dUTP + Ammonia (R02325, EC 3.5.4.13). Catalysed by dCTP deaminase: dcd (ECOPMV1_02223).
* Cytidine => CMP. GTP + Cytidine <=> GDP + CMP (R00517, EC 2.7.1.48). Catalysed by uridine kinase: udk.
* Cytidine => CMP. dATP + Cytidine <=> dADP + CMP (R01548). Catalysed by uridine kinase: udk.
* Cytidine => Uridine. Cytidine + H2O <=> Uridine + Ammonia (R01878, EC 3.5.4.5). Catalysed by cytidine deaminase: cdd.
* Cytidine => CMP. dGTP + Cytidine <=> dGDP + CMP (R02091). Catalysed by uridine kinase: udk.
* Cytidine => Cytosine. Cytidine + H2O <=> Cytosine + D-Ribose (R02137, EC 3.2.2.8). Catalysed by pyrimidine-specific ribonucleoside hydrolase: rihA; ribosylpyrimidine nucleosidase: rihB; non-specific riboncleoside hydrolase: rihC.
* Cytidine => CMP. dCTP + Cytidine <=> dCDP + CMP (R02371). Catalysed by uridine kinase: udk.
* Cytidine => CMP. dUTP + Cytidine <=> dUDP + CMP (R02372). Catalysed by uridine kinase: udk.
* CTP => dCTP. CTP + Formate <=> dCTP + CO2 + H2O (R11636, EC 1.1.98.6). Catalysed by ribonucleoside-triphosphate reductase (formate): nrdD.
* 5-Methylcytosine => Thymine. 5-Methylcytosine + H2O <=> Thymine + Ammonia (R01411, EC 3.5.4.1). Catalysed by cytosine/creatinine deaminase: codA.
* Pseudouridine => Pseudouridine 5'-phosphate. ATP + Pseudouridine <=> ADP + Pseudouridine 5'-phosphate (R03315, EC 2.7.1.83). Catalysed by pseudouridine kinase: psuK_2 (ECOPMV1_02326).
* 2',3'-Cyclic UMP => 3'-UMP. 2',3'-Cyclic UMP + H2O <=> 3'-UMP (R03538, EC 3.1.4.16). Catalysed by 2',3'-cyclic-nucleotide 2'-phosphodiesterase / 3'-nucleotidase: cpdB (ECOPMV1_04685).
* 3'-UMP => Uridine. 3'-UMP + H2O <=> Uridine + Orthophosphate (R01877, EC 3.1.3.6). Catalysed by 2',3'-cyclic-nucleotide 2'-phosphodiesterase / 3'-nucleotidase: cpdB; 5'/3'-nucleotidase: surE.
* 2',3'-Cyclic CMP => 3'-CMP. 2',3'-Cyclic CMP + H2O <=> 3'-CMP (R03929, EC 3.1.4.16). Catalysed by 2',3'-cyclic-nucleotide 2'-phosphodiesterase / 3'-nucleotidase: cpdB.
* 3'-CMP => Cytidine. 3'-CMP + H2O <=> Cytidine + Orthophosphate (R02370, EC 3.1.3.6). Catalysed by 2',3'-cyclic-nucleotide 2'-phosphodiesterase / 3'-nucleotidase: cpdB; 5'/3'-nucleotidase: surE.

Compounds on the reference map, across all species
UDP; DNA; RNA; CMP; CTP; L-Glutamine; UTP; Urea; beta-Alanine; UMP; Uracil; CDP; 5-Phospho-alpha-D-ribose 1-diphosphate; Carbamoyl phosphate; Thymine; Thymidine; 3-Oxopropanoate; dCMP; Orotate; Uridine; (S)-Dihydroorotate; dTDP; dTMP; dUMP; Cytosine; Malonate; 5,6-Dihydrouracil; N-Carbamoyl-L-aspartate; dCTP; dTTP; dUTP; Cytidine; Deoxyuridine; 2-Deoxy-D-ribose 1-phosphate; dCDP; Barbiturate; Deoxycytidine; 3',5'-Cyclic CMP; 3-Hydroxypropanoate; Orotidine 5'-phosphate; Pseudouridine 5'-phosphate; (R)-3-Amino-2-methylpropanoate; dUDP; 3'-UMP; Carbamate; Pseudouridine; Methylmalonate; 2',3'-Cyclic CMP; 2',3'-Cyclic UMP; 5-Methylcytosine; 3-Ureidopropionate; 5-Hydroxymethyldeoxycytidylate; 5-Methylbarbiturate; 3'-CMP; P1,P4-Bis(5'-uridyl) tetraphosphate; 2'-Deoxy-5-hydroxymethylcytidine-5'-diphosphate; 2'-Deoxy-5-hydroxymethylcytidine-5'-triphosphate; 3-Oxo-3-ureidopropanoate; (Z)-3-Ureidoacrylate peracid; (Z)-3-Peroxyaminoacrylate; Aminoacrylate; Ureidoacrylate; 3-Oxo-3-ureidoisobutyrate; (R)-5,6-Dihydrothymine; (R)-3-Ureidoisobutyrate; 3',5'-Cyclic UMP

Modules complete in this genome
* De novo pyrimidine biosynthesis, glutamine (+ PRPP) => UMP (M00051)
* Pyrimidine ribonucleotide biosynthesis, UMP => UDP/UTP,CDP/CTP (M00052)
* Deoxyribonucleotide biosynthesis, ADP/GDP/CDP/UDP => dATP/dGTP/dCTP/dUTP (M00053)
* Pyrimidine deoxyribonucleotide biosynthesis, UDP => dTTP (M00938)
* Pyrimidine degradation, uracil => 3-hydroxypropanoate (M00939)

Related pathways
* Pentose phosphate pathway; Arginine biosynthesis; Alanine, aspartate and glutamate metabolism; Valine, leucine and isoleucine degradation; beta-Alanine metabolism
